One subsystem of Path2Models BMID000000140630, a genome-scale metabolic model of Streptococcus pyogenes MGAS15252: 14 reactions and 29 genes.
The model assigns no subsystems; reactions are grouped by the KEGG pathway of their KEGG reaction, so a group may be only a fragment of its pathway. Arrows are two-way because the pipeline did not curate directions.

1. Acetyl-CoA:acetyl-CoA C-acetyltransferase, EC 2.3.1.16, 2.3.1.9
   CoA + acetoacetyl-CoA(4-) <-> 2 acetyl-CoA(4-)  (intracellular)
   Genes: MGAS15252_0155 or MGAS15252_0461 or MGAS15252_1240
   KEGG R00238

2. acetyl-CoA:phosphate acetyltransferase, EC 2.3.1.8
   CoA + acetyl phosphate(2-) <-> acetyl-CoA(4-) + phosphate  (intracellular)
   Genes: MGAS15252_0851
   KEGG R00230

3. Acetyl-CoA:carbon-dioxide ligase (ADP-forming), EC 6.4.1.2
   H(+) + malonyl-CoA(5-) + ADP + phosphate <-> acetyl-CoA(4-) + ATP + bicarbonate  (intracellular)
   Genes: MGAS15252_1330 or MGAS15252_1331 or MGAS15252_1332 or MGAS15252_1334
   KEGG R00742

4. Pyruvate:carbon-dioxide ligase (ADP-forming), EC 6.4.1.1
   pyruvate + ATP + bicarbonate <-> H(+) + oxaloacetate + ADP + phosphate  (intracellular)
   Genes: MGAS15252_0892 or MGAS15252_0901 or MGAS15252_0907
   KEGG R00344

5. phosphate:oxaloacetate carboxy-lyase (adding phosphate;phosphoenolpyruvate-forming), EC 4.1.1.31
   H(+) + oxaloacetate + phosphate <-> CO(2) + H2O + phosphoenolpyruvate  (intracellular)
   Genes: MGAS15252_0531
   KEGG R00345

6. pyruvate:ferredoxin 2-oxidoreductase (CoA-acetylating), EC 1.2.7.-, 1.2.7.1
   H(+) + CO(2) + reduced ferredoxin + acetyl-CoA(4-) <-> CoA + oxidized ferredoxin + pyruvate  (intracellular)
   Genes: MGAS15252_0778 or MGAS15252_0779 or MGAS15252_0780 or MGAS15252_0782 or MGAS15252_1412 or MGAS15252_1588
   KEGG R01196

7. 2-oxoglutarate:ferredoxin oxidoreductase (decarboxylating), EC 1.2.7.3
   2 H(+) + CO(2) + 2 reduced ferredoxin + succinyl-CoA(5-) <-> CoA + 2 oxidized ferredoxin + 2-oxoglutarate  (intracellular)
   Genes: MGAS15252_0782
   KEGG R01197

8. ATP:pyruvate,phosphate phosphotransferase, EC 2.7.9.1
   pyruvate + ATP + phosphate <-> H(+) + diphosphate(3-) + AMP + phosphoenolpyruvate  (intracellular)
   Genes: MGAS15252_1355
   KEGG R00206

9. ATP:pyruvate,water phosphotransferase, EC 2.7.9.2
   H2O + pyruvate + ATP <-> 2 H(+) + AMP + phosphoenolpyruvate + phosphate  (intracellular)
   Genes: MGAS15252_0990
   KEGG R00199

10. acetyl-CoA:oxaloacetate C-acetyltransferase [(pro-S)-carboxymethyl-forming, ADP-phosphorylating], EC 2.3.3.8, 4.1.3.6
   CoA + citrate + ATP <-> acetyl-CoA(4-) + oxaloacetate + ADP + phosphate  (intracellular)
   Genes: MGAS15252_0903 or MGAS15252_0904 or MGAS15252_0905
   KEGG R00352

11. ATP:acetate phosphotransferase, EC 2.7.2.1, 2.7.2.15
   acetyl phosphate(2-) + ADP <-> acetate + ATP  (intracellular)
   Genes: MGAS15252_0128
   KEGG R00315

12. 5,10-methylenetetrahydrofolate:NADP+ oxidoreductase, EC 1.5.1.5
   (6R)-5,10-methylenetetrahydrofolate + NADP(+) <-> (6R)-5,10-methenyltetrahydrofolate + NADPH  (intracellular)
   Genes: MGAS15252_1118
   KEGG R01220

13. 5,10-Methenyltetrahydrofolate 5-hydrolase (decyclizing), EC 3.5.4.9, 6.3.4.3
   H2O + (6R)-5,10-methenyltetrahydrofolate <-> H(+) + 10-formyltetrahydrofolate(2-)  (intracellular)
   Genes: MGAS15252_1118
   KEGG R01655

14. Formate:tetrahydrofolate ligase (ADP-forming), EC 3.5.4.9, 6.3.4.3
   ATP + formate + (6S)-5,6,7,8-tetrahydrofolate <-> 10-formyltetrahydrofolate(2-) + ADP + phosphate  (intracellular)
   Genes: MGAS15252_0924 or MGAS15252_1618 or MGAS15252_0047 or MGAS15252_0048
   KEGG R00943

Subsystem: Carbon fixation pathways in prokaryotes